One subsystem of KBase model GCF_000010285.1, a genome-scale metabolic model of Kocuria rhizophila DC2201: 11 reactions and 13 genes.
The model file names no subsystems; reactions are grouped by the subsystem or pathway that their identifiers have in BiGG, VMH, KEGG or MetaCyc, so a group may be only a fragment of its pathway.

1. 2-deoxy-D-ribose-5-phosphate acetaldehyde-lyase (D-glyceraldehyde-3-phosphate-forming), EC 4.1.2.4
   deoxyribose-5-phosphate <-> Acetaldehyde + Glyceraldehyde3-phosphate  (cytosol)
   Genes: KRH_RS09340

2. sedoheptulose-7-phosphate:D-glyceraldehyde-3-phosphate glyceronetransferase, EC 2.2.1.2
   Glyceraldehyde3-phosphate + Sedoheptulose7-phosphate <-> D-fructose-6-phosphate + D-Erythrose4-phosphate  (cytosol)
   Genes: KRH_RS05970

3. Sedoheptulose-7-phosphate:D-glyceraldehyde-3-phosphate glycolaldehyde transferase, EC 2.2.1.1
   Glyceraldehyde3-phosphate + Sedoheptulose7-phosphate <-> ribose-5-phosphate + D-Xylulose5-phosphate  (cytosol)
   Genes: KRH_RS05975

4. D-ribose-5-phosphate aldose-ketose-isomerase, EC 5.3.1.6
   ribose-5-phosphate <-> D-Ribulose5-phosphate  (cytosol)
   Genes: KRH_RS05375

5. D-Ribulose-5-phosphate 3-epimerase, EC 5.1.3.1
   D-Ribulose5-phosphate <-> D-Xylulose5-phosphate  (cytosol)
   Genes: KRH_RS05705

6. ATP:D-ribose-5-phosphate diphosphotransferase, EC 2.7.6.1
   ATP + ribose-5-phosphate <-> AMP + H+ + PRPP  (cytosol)
   Genes: KRH_RS08480

7. beta-D-Glucose-6-phosphate:NADP+ 1-oxoreductase, EC 1.1.1.49
   NADP + beta-D-Glucose 6-phosphate <-> NADPH + H+ + 6-phospho-D-glucono-1-5-lactone  (cytosol)
   Genes: KRH_RS00255 and KRH_RS05960

8. 6-Phospho-D-glucono-1,5-lactone lactonohydrolase, EC 3.1.1.31
   H2O + 6-phospho-D-glucono-1-5-lactone -> H+ + 6-Phospho-D-gluconate  (cytosol)
   Genes: KRH_RS05950

9. 6-Phospho-D-gluconate:NADP+ 2-oxidoreductase (decarboxylating), EC 1.1.1.351, 1.1.1.44
   NADP + 6-Phospho-D-gluconate -> NADPH + CO2 + D-Ribulose5-phosphate  (cytosol)
   Genes: KRH_RS07190

10. ATP:D-Gluconate 6-phosphotransferase, EC 2.7.1.12
   ATP + GLCN <-> ADP + H+ + 6-Phospho-D-gluconate  (cytosol)
   Genes: KRH_RS10050 and KRH_RS01205

11. D-Glucono-1,5-lactone lactonohydrolase, EC 3.1.1.17
   H2O + Gluconolactone -> H+ + GLCN  (cytosol)
   Genes: KRH_RS10410

Subsystem: Pentose phosphate pathway